One subsystem of HMR_ecModel (SysBioChalmers/EnzymeConstrained_humanModels), a genome-scale metabolic model of an organism or community that the file does not name: 23767 reactions (part 31 of 108).
The model file names no subsystems; reactions are grouped by the subsystem or pathway that their identifiers have in BiGG, VMH, KEGG or MetaCyc, so a group may be only a fragment of its pathway.

reaction | equation | compartment | EC | gene rule | PMID
(No21) | 2.26943e-06 prot_Q9HCS2 [extracellular] + pmet_HMR_0947 [cytosol] -> 8,9-EET [cytosol] + FAD [cytosol] + H2O [cytosol] | several | - | - | -
(No22) | 2.26943e-06 prot_Q8N118 [extracellular] + pmet_HMR_0947 [cytosol] -> 8,9-EET [cytosol] + FAD [cytosol] + H2O [cytosol] | several | - | - | -
(No23) | 2.26943e-06 prot_P98187 [extracellular] + pmet_HMR_0947 [cytosol] -> 8,9-EET [cytosol] + FAD [cytosol] + H2O [cytosol] | several | - | - | -
(No24) | 1.71468e-05 prot_P20813 [extracellular] + pmet_HMR_0947 [cytosol] -> 8,9-EET [cytosol] + FAD [cytosol] + H2O [cytosol] | several | - | - | -
(No25) | 2.26943e-06 prot_P24903 [extracellular] + pmet_HMR_0947 [cytosol] -> 8,9-EET [cytosol] + FAD [cytosol] + H2O [cytosol] | several | - | - | -
(No26) | 2.26943e-06 prot_Q16696 [extracellular] + pmet_HMR_0947 [cytosol] -> 8,9-EET [cytosol] + FAD [cytosol] + H2O [cytosol] | several | - | - | -
(No27) | 2.26943e-06 prot_P20853 [extracellular] + pmet_HMR_0947 [cytosol] -> 8,9-EET [cytosol] + FAD [cytosol] + H2O [cytosol] | several | - | - | -
(No28) | 1.71468e-05 prot_P11509 [extracellular] + pmet_HMR_0947 [cytosol] -> 8,9-EET [cytosol] + FAD [cytosol] + H2O [cytosol] | several | - | - | -
(No1) | 2.26943e-06 prot_Q9HB55 [extracellular] + pmet_HMR_0948 [endoplasmic reticulum] -> 8,9-EET [endoplasmic reticulum] + FAD [endoplasmic reticulum] + H2O [endoplasmic reticulum] | several | - | - | -
(No2) | 2.26943e-06 prot_P10635 [extracellular] + pmet_HMR_0948 [endoplasmic reticulum] -> 8,9-EET [endoplasmic reticulum] + FAD [endoplasmic reticulum] + H2O [endoplasmic reticulum] | several | - | - | -
(No3) | 2.26943e-06 prot_P20815 [extracellular] + pmet_HMR_0948 [endoplasmic reticulum] -> 8,9-EET [endoplasmic reticulum] + FAD [endoplasmic reticulum] + H2O [endoplasmic reticulum] | several | - | - | -
(No4) | 2.26943e-06 prot_P33260 [extracellular] + pmet_HMR_0948 [endoplasmic reticulum] -> 8,9-EET [endoplasmic reticulum] + FAD [endoplasmic reticulum] + H2O [endoplasmic reticulum] | several | - | - | -
(No5) | 1.71468e-05 prot_P05181 [extracellular] + pmet_HMR_0948 [endoplasmic reticulum] -> 8,9-EET [endoplasmic reticulum] + FAD [endoplasmic reticulum] + H2O [endoplasmic reticulum] | several | - | - | -
(No6) | 2.26943e-06 prot_P51589 [extracellular] + pmet_HMR_0948 [endoplasmic reticulum] -> 8,9-EET [endoplasmic reticulum] + FAD [endoplasmic reticulum] + H2O [endoplasmic reticulum] | several | - | - | -
(No7) | 0.00896057 prot_P11511 [extracellular] + pmet_HMR_0948 [endoplasmic reticulum] -> 8,9-EET [endoplasmic reticulum] + FAD [endoplasmic reticulum] + H2O [endoplasmic reticulum] | several | - | - | -
(No8) | 2.26943e-06 prot_Q16678 [extracellular] + pmet_HMR_0948 [endoplasmic reticulum] -> 8,9-EET [endoplasmic reticulum] + FAD [endoplasmic reticulum] + H2O [endoplasmic reticulum] | several | - | - | -
(No9) | 1.71468e-05 prot_P11712 [extracellular] + pmet_HMR_0948 [endoplasmic reticulum] -> 8,9-EET [endoplasmic reticulum] + FAD [endoplasmic reticulum] + H2O [endoplasmic reticulum] | several | - | - | -
(No10) | 2.26943e-06 prot_P10632 [extracellular] + pmet_HMR_0948 [endoplasmic reticulum] -> 8,9-EET [endoplasmic reticulum] + FAD [endoplasmic reticulum] + H2O [endoplasmic reticulum] | several | - | - | -
(No11) | 2.26943e-06 prot_P04798 [extracellular] + pmet_HMR_0948 [endoplasmic reticulum] -> 8,9-EET [endoplasmic reticulum] + FAD [endoplasmic reticulum] + H2O [endoplasmic reticulum] | several | - | - | -
(No12) | 2.26943e-06 prot_P05177 [extracellular] + pmet_HMR_0948 [endoplasmic reticulum] -> 8,9-EET [endoplasmic reticulum] + FAD [endoplasmic reticulum] + H2O [endoplasmic reticulum] | several | - | - | -
(No13) | 2.26943e-06 prot_P13584 [extracellular] + pmet_HMR_0948 [endoplasmic reticulum] -> 8,9-EET [endoplasmic reticulum] + FAD [endoplasmic reticulum] + H2O [endoplasmic reticulum] | several | - | - | -
(No14) | 2.26943e-06 prot_Q7Z449 [extracellular] + pmet_HMR_0948 [endoplasmic reticulum] -> 8,9-EET [endoplasmic reticulum] + FAD [endoplasmic reticulum] + H2O [endoplasmic reticulum] | several | - | - | -
(No15) | 0.00222222 prot_P08684 [extracellular] + pmet_HMR_0948 [endoplasmic reticulum] -> 8,9-EET [endoplasmic reticulum] + FAD [endoplasmic reticulum] + H2O [endoplasmic reticulum] | several | - | - | -
(No16) | 2.26943e-06 prot_P24462 [extracellular] + pmet_HMR_0948 [endoplasmic reticulum] -> 8,9-EET [endoplasmic reticulum] + FAD [endoplasmic reticulum] + H2O [endoplasmic reticulum] | several | - | - | -
(No17) | 1.71468e-05 prot_P33261 [extracellular] + pmet_HMR_0948 [endoplasmic reticulum] -> 8,9-EET [endoplasmic reticulum] + FAD [endoplasmic reticulum] + H2O [endoplasmic reticulum] | several | - | - | -
(No18) | 2.26943e-06 prot_Q96SQ9 [extracellular] + pmet_HMR_0948 [endoplasmic reticulum] -> 8,9-EET [endoplasmic reticulum] + FAD [endoplasmic reticulum] + H2O [endoplasmic reticulum] | several | - | - | -
(No19) | 0.000606502 prot_Q9HBI6 [extracellular] + pmet_HMR_0948 [endoplasmic reticulum] -> 8,9-EET [endoplasmic reticulum] + FAD [endoplasmic reticulum] + H2O [endoplasmic reticulum] | several | - | - | -
(No20) | 2.26943e-06 prot_Q86W10 [extracellular] + pmet_HMR_0948 [endoplasmic reticulum] -> 8,9-EET [endoplasmic reticulum] + FAD [endoplasmic reticulum] + H2O [endoplasmic reticulum] | several | - | - | -
(No21) | 2.26943e-06 prot_Q9HCS2 [extracellular] + pmet_HMR_0948 [endoplasmic reticulum] -> 8,9-EET [endoplasmic reticulum] + FAD [endoplasmic reticulum] + H2O [endoplasmic reticulum] | several | - | - | -
(No22) | 2.26943e-06 prot_Q8N118 [extracellular] + pmet_HMR_0948 [endoplasmic reticulum] -> 8,9-EET [endoplasmic reticulum] + FAD [endoplasmic reticulum] + H2O [endoplasmic reticulum] | several | - | - | -
(No23) | 2.26943e-06 prot_P98187 [extracellular] + pmet_HMR_0948 [endoplasmic reticulum] -> 8,9-EET [endoplasmic reticulum] + FAD [endoplasmic reticulum] + H2O [endoplasmic reticulum] | several | - | - | -
(No24) | 1.71468e-05 prot_P20813 [extracellular] + pmet_HMR_0948 [endoplasmic reticulum] -> 8,9-EET [endoplasmic reticulum] + FAD [endoplasmic reticulum] + H2O [endoplasmic reticulum] | several | - | - | -
(No25) | 2.26943e-06 prot_P24903 [extracellular] + pmet_HMR_0948 [endoplasmic reticulum] -> 8,9-EET [endoplasmic reticulum] + FAD [endoplasmic reticulum] + H2O [endoplasmic reticulum] | several | - | - | -
(No26) | 2.26943e-06 prot_Q16696 [extracellular] + pmet_HMR_0948 [endoplasmic reticulum] -> 8,9-EET [endoplasmic reticulum] + FAD [endoplasmic reticulum] + H2O [endoplasmic reticulum] | several | - | - | -
(No27) | 2.26943e-06 prot_P20853 [extracellular] + pmet_HMR_0948 [endoplasmic reticulum] -> 8,9-EET [endoplasmic reticulum] + FAD [endoplasmic reticulum] + H2O [endoplasmic reticulum] | several | - | - | -
(No28) | 1.71468e-05 prot_P11509 [extracellular] + pmet_HMR_0948 [endoplasmic reticulum] -> 8,9-EET [endoplasmic reticulum] + FAD [endoplasmic reticulum] + H2O [endoplasmic reticulum] | several | - | - | -
(No1) | 5.55556e-05 prot_P34913 [extracellular] + pmet_HMR_0949 [cytosol] -> 8,9-DHET [cytosol] | several | - | - | -
(No2) | 0.000207452 prot_P07099 [extracellular] + pmet_HMR_0949 [cytosol] -> 8,9-DHET [cytosol] | several | - | - | -
(No1) | 2.17865e-05 prot_Q9HB55 [extracellular] + pmet_HMR_0950 [cytosol] -> 11,12-EET [cytosol] + H2O [cytosol] + NADP+ [cytosol] | several | - | - | -
(No2) | 2.17865e-05 prot_P10635 [extracellular] + pmet_HMR_0950 [cytosol] -> 11,12-EET [cytosol] + H2O [cytosol] + NADP+ [cytosol] | several | - | - | -
(No3) | 2.17865e-05 prot_P20815 [extracellular] + pmet_HMR_0950 [cytosol] -> 11,12-EET [cytosol] + H2O [cytosol] + NADP+ [cytosol] | several | - | - | -
(No4) | 2.17865e-05 prot_P33260 [extracellular] + pmet_HMR_0950 [cytosol] -> 11,12-EET [cytosol] + H2O [cytosol] + NADP+ [cytosol] | several | - | - | -
(No5) | 1.17702e-05 prot_P05181 [extracellular] + pmet_HMR_0950 [cytosol] -> 11,12-EET [cytosol] + H2O [cytosol] + NADP+ [cytosol] | several | - | - | -
(No6) | 2.17865e-05 prot_P51589 [extracellular] + pmet_HMR_0950 [cytosol] -> 11,12-EET [cytosol] + H2O [cytosol] + NADP+ [cytosol] | several | - | - | -
(No7) | 2.17865e-05 prot_P11511 [extracellular] + pmet_HMR_0950 [cytosol] -> 11,12-EET [cytosol] + H2O [cytosol] + NADP+ [cytosol] | several | - | - | -
(No8) | 2.17865e-05 prot_Q16678 [extracellular] + pmet_HMR_0950 [cytosol] -> 11,12-EET [cytosol] + H2O [cytosol] + NADP+ [cytosol] | several | - | - | -
(No9) | 1.17702e-05 prot_P11712 [extracellular] + pmet_HMR_0950 [cytosol] -> 11,12-EET [cytosol] + H2O [cytosol] + NADP+ [cytosol] | several | - | - | -
(No10) | 2.17865e-05 prot_P10632 [extracellular] + pmet_HMR_0950 [cytosol] -> 11,12-EET [cytosol] + H2O [cytosol] + NADP+ [cytosol] | several | - | - | -
(No11) | 2.17865e-05 prot_P04798 [extracellular] + pmet_HMR_0950 [cytosol] -> 11,12-EET [cytosol] + H2O [cytosol] + NADP+ [cytosol] | several | - | - | -
(No12) | 2.17865e-05 prot_P05177 [extracellular] + pmet_HMR_0950 [cytosol] -> 11,12-EET [cytosol] + H2O [cytosol] + NADP+ [cytosol] | several | - | - | -
(No13) | 2.17865e-05 prot_P13584 [extracellular] + pmet_HMR_0950 [cytosol] -> 11,12-EET [cytosol] + H2O [cytosol] + NADP+ [cytosol] | several | - | - | -
(No14) | 2.17865e-05 prot_Q7Z449 [extracellular] + pmet_HMR_0950 [cytosol] -> 11,12-EET [cytosol] + H2O [cytosol] + NADP+ [cytosol] | several | - | - | -
(No15) | 2.17865e-05 prot_P08684 [extracellular] + pmet_HMR_0950 [cytosol] -> 11,12-EET [cytosol] + H2O [cytosol] + NADP+ [cytosol] | several | - | - | -
(No16) | 2.17865e-05 prot_P24462 [extracellular] + pmet_HMR_0950 [cytosol] -> 11,12-EET [cytosol] + H2O [cytosol] + NADP+ [cytosol] | several | - | - | -
(No17) | 1.17702e-05 prot_P33261 [extracellular] + pmet_HMR_0950 [cytosol] -> 11,12-EET [cytosol] + H2O [cytosol] + NADP+ [cytosol] | several | - | - | -
(No18) | 2.17865e-05 prot_Q96SQ9 [extracellular] + pmet_HMR_0950 [cytosol] -> 11,12-EET [cytosol] + H2O [cytosol] + NADP+ [cytosol] | several | - | - | -
(No19) | 0.000606502 prot_Q9HBI6 [extracellular] + pmet_HMR_0950 [cytosol] -> 11,12-EET [cytosol] + H2O [cytosol] + NADP+ [cytosol] | several | - | - | -
(No20) | 2.17865e-05 prot_Q86W10 [extracellular] + pmet_HMR_0950 [cytosol] -> 11,12-EET [cytosol] + H2O [cytosol] + NADP+ [cytosol] | several | - | - | -
(No21) | 2.17865e-05 prot_Q9HCS2 [extracellular] + pmet_HMR_0950 [cytosol] -> 11,12-EET [cytosol] + H2O [cytosol] + NADP+ [cytosol] | several | - | - | -
(No22) | 2.17865e-05 prot_Q8N118 [extracellular] + pmet_HMR_0950 [cytosol] -> 11,12-EET [cytosol] + H2O [cytosol] + NADP+ [cytosol] | several | - | - | -
(No23) | 2.17865e-05 prot_P98187 [extracellular] + pmet_HMR_0950 [cytosol] -> 11,12-EET [cytosol] + H2O [cytosol] + NADP+ [cytosol] | several | - | - | -
(No24) | 1.17702e-05 prot_P20813 [extracellular] + pmet_HMR_0950 [cytosol] -> 11,12-EET [cytosol] + H2O [cytosol] + NADP+ [cytosol] | several | - | - | -
(No25) | 2.17865e-05 prot_P24903 [extracellular] + pmet_HMR_0950 [cytosol] -> 11,12-EET [cytosol] + H2O [cytosol] + NADP+ [cytosol] | several | - | - | -
(No26) | 2.17865e-05 prot_Q16696 [extracellular] + pmet_HMR_0950 [cytosol] -> 11,12-EET [cytosol] + H2O [cytosol] + NADP+ [cytosol] | several | - | - | -
(No27) | 2.17865e-05 prot_P20853 [extracellular] + pmet_HMR_0950 [cytosol] -> 11,12-EET [cytosol] + H2O [cytosol] + NADP+ [cytosol] | several | - | - | -
(No28) | 1.17702e-05 prot_P11509 [extracellular] + pmet_HMR_0950 [cytosol] -> 11,12-EET [cytosol] + H2O [cytosol] + NADP+ [cytosol] | several | - | - | -
(No1) | 2.26943e-06 prot_Q9HB55 [extracellular] + pmet_HMR_0951 [cytosol] -> 11,12-EET [cytosol] + FAD [cytosol] + H2O [cytosol] | several | - | - | -
(No2) | 2.26943e-06 prot_P10635 [extracellular] + pmet_HMR_0951 [cytosol] -> 11,12-EET [cytosol] + FAD [cytosol] + H2O [cytosol] | several | - | - | -
(No3) | 2.26943e-06 prot_P20815 [extracellular] + pmet_HMR_0951 [cytosol] -> 11,12-EET [cytosol] + FAD [cytosol] + H2O [cytosol] | several | - | - | -
(No4) | 2.26943e-06 prot_P33260 [extracellular] + pmet_HMR_0951 [cytosol] -> 11,12-EET [cytosol] + FAD [cytosol] + H2O [cytosol] | several | - | - | -
(No5) | 1.71468e-05 prot_P05181 [extracellular] + pmet_HMR_0951 [cytosol] -> 11,12-EET [cytosol] + FAD [cytosol] + H2O [cytosol] | several | - | - | -
(No6) | 2.26943e-06 prot_P51589 [extracellular] + pmet_HMR_0951 [cytosol] -> 11,12-EET [cytosol] + FAD [cytosol] + H2O [cytosol] | several | - | - | -
(No7) | 0.00896057 prot_P11511 [extracellular] + pmet_HMR_0951 [cytosol] -> 11,12-EET [cytosol] + FAD [cytosol] + H2O [cytosol] | several | - | - | -
(No8) | 2.26943e-06 prot_Q16678 [extracellular] + pmet_HMR_0951 [cytosol] -> 11,12-EET [cytosol] + FAD [cytosol] + H2O [cytosol] | several | - | - | -
(No9) | 1.71468e-05 prot_P11712 [extracellular] + pmet_HMR_0951 [cytosol] -> 11,12-EET [cytosol] + FAD [cytosol] + H2O [cytosol] | several | - | - | -
(No10) | 2.26943e-06 prot_P10632 [extracellular] + pmet_HMR_0951 [cytosol] -> 11,12-EET [cytosol] + FAD [cytosol] + H2O [cytosol] | several | - | - | -
(No11) | 2.26943e-06 prot_P04798 [extracellular] + pmet_HMR_0951 [cytosol] -> 11,12-EET [cytosol] + FAD [cytosol] + H2O [cytosol] | several | - | - | -
(No12) | 2.26943e-06 prot_P05177 [extracellular] + pmet_HMR_0951 [cytosol] -> 11,12-EET [cytosol] + FAD [cytosol] + H2O [cytosol] | several | - | - | -
(No13) | 2.26943e-06 prot_P13584 [extracellular] + pmet_HMR_0951 [cytosol] -> 11,12-EET [cytosol] + FAD [cytosol] + H2O [cytosol] | several | - | - | -
(No14) | 2.26943e-06 prot_Q7Z449 [extracellular] + pmet_HMR_0951 [cytosol] -> 11,12-EET [cytosol] + FAD [cytosol] + H2O [cytosol] | several | - | - | -
(No15) | 0.00222222 prot_P08684 [extracellular] + pmet_HMR_0951 [cytosol] -> 11,12-EET [cytosol] + FAD [cytosol] + H2O [cytosol] | several | - | - | -
(No16) | 2.26943e-06 prot_P24462 [extracellular] + pmet_HMR_0951 [cytosol] -> 11,12-EET [cytosol] + FAD [cytosol] + H2O [cytosol] | several | - | - | -
(No17) | 1.71468e-05 prot_P33261 [extracellular] + pmet_HMR_0951 [cytosol] -> 11,12-EET [cytosol] + FAD [cytosol] + H2O [cytosol] | several | - | - | -
(No18) | 2.26943e-06 prot_Q96SQ9 [extracellular] + pmet_HMR_0951 [cytosol] -> 11,12-EET [cytosol] + FAD [cytosol] + H2O [cytosol] | several | - | - | -
(No19) | 0.000606502 prot_Q9HBI6 [extracellular] + pmet_HMR_0951 [cytosol] -> 11,12-EET [cytosol] + FAD [cytosol] + H2O [cytosol] | several | - | - | -
(No20) | 2.26943e-06 prot_Q86W10 [extracellular] + pmet_HMR_0951 [cytosol] -> 11,12-EET [cytosol] + FAD [cytosol] + H2O [cytosol] | several | - | - | -
(No21) | 2.26943e-06 prot_Q9HCS2 [extracellular] + pmet_HMR_0951 [cytosol] -> 11,12-EET [cytosol] + FAD [cytosol] + H2O [cytosol] | several | - | - | -
(No22) | 2.26943e-06 prot_Q8N118 [extracellular] + pmet_HMR_0951 [cytosol] -> 11,12-EET [cytosol] + FAD [cytosol] + H2O [cytosol] | several | - | - | -
(No23) | 2.26943e-06 prot_P98187 [extracellular] + pmet_HMR_0951 [cytosol] -> 11,12-EET [cytosol] + FAD [cytosol] + H2O [cytosol] | several | - | - | -
(No24) | 1.71468e-05 prot_P20813 [extracellular] + pmet_HMR_0951 [cytosol] -> 11,12-EET [cytosol] + FAD [cytosol] + H2O [cytosol] | several | - | - | -
(No25) | 2.26943e-06 prot_P24903 [extracellular] + pmet_HMR_0951 [cytosol] -> 11,12-EET [cytosol] + FAD [cytosol] + H2O [cytosol] | several | - | - | -
(No26) | 2.26943e-06 prot_Q16696 [extracellular] + pmet_HMR_0951 [cytosol] -> 11,12-EET [cytosol] + FAD [cytosol] + H2O [cytosol] | several | - | - | -
(No27) | 2.26943e-06 prot_P20853 [extracellular] + pmet_HMR_0951 [cytosol] -> 11,12-EET [cytosol] + FAD [cytosol] + H2O [cytosol] | several | - | - | -
(No28) | 1.71468e-05 prot_P11509 [extracellular] + pmet_HMR_0951 [cytosol] -> 11,12-EET [cytosol] + FAD [cytosol] + H2O [cytosol] | several | - | - | -
(No1) | 5.55556e-05 prot_P34913 [extracellular] + pmet_HMR_0953 [cytosol] -> 11,12-DHET [cytosol] | several | - | - | -
(No2) | 0.000207452 prot_P07099 [extracellular] + pmet_HMR_0953 [cytosol] -> 11,12-DHET [cytosol] | several | - | - | -
(No1) | 2.17865e-05 prot_Q9HB55 [extracellular] + pmet_HMR_0954 [cytosol] -> 14,15-EET [cytosol] + H2O [cytosol] + NADP+ [cytosol] | several | - | - | -
(No2) | 2.17865e-05 prot_P10635 [extracellular] + pmet_HMR_0954 [cytosol] -> 14,15-EET [cytosol] + H2O [cytosol] + NADP+ [cytosol] | several | - | - | -
(No3) | 2.17865e-05 prot_P20815 [extracellular] + pmet_HMR_0954 [cytosol] -> 14,15-EET [cytosol] + H2O [cytosol] + NADP+ [cytosol] | several | - | - | -
(No4) | 2.17865e-05 prot_P33260 [extracellular] + pmet_HMR_0954 [cytosol] -> 14,15-EET [cytosol] + H2O [cytosol] + NADP+ [cytosol] | several | - | - | -
(No5) | 1.17702e-05 prot_P05181 [extracellular] + pmet_HMR_0954 [cytosol] -> 14,15-EET [cytosol] + H2O [cytosol] + NADP+ [cytosol] | several | - | - | -
(No6) | 2.17865e-05 prot_P51589 [extracellular] + pmet_HMR_0954 [cytosol] -> 14,15-EET [cytosol] + H2O [cytosol] + NADP+ [cytosol] | several | - | - | -
(No7) | 2.17865e-05 prot_P11511 [extracellular] + pmet_HMR_0954 [cytosol] -> 14,15-EET [cytosol] + H2O [cytosol] + NADP+ [cytosol] | several | - | - | -
(No8) | 2.17865e-05 prot_Q16678 [extracellular] + pmet_HMR_0954 [cytosol] -> 14,15-EET [cytosol] + H2O [cytosol] + NADP+ [cytosol] | several | - | - | -
(No9) | 1.17702e-05 prot_P11712 [extracellular] + pmet_HMR_0954 [cytosol] -> 14,15-EET [cytosol] + H2O [cytosol] + NADP+ [cytosol] | several | - | - | -
(No10) | 2.17865e-05 prot_P10632 [extracellular] + pmet_HMR_0954 [cytosol] -> 14,15-EET [cytosol] + H2O [cytosol] + NADP+ [cytosol] | several | - | - | -
(No11) | 2.17865e-05 prot_P04798 [extracellular] + pmet_HMR_0954 [cytosol] -> 14,15-EET [cytosol] + H2O [cytosol] + NADP+ [cytosol] | several | - | - | -
(No12) | 2.17865e-05 prot_P05177 [extracellular] + pmet_HMR_0954 [cytosol] -> 14,15-EET [cytosol] + H2O [cytosol] + NADP+ [cytosol] | several | - | - | -
(No13) | 2.17865e-05 prot_P13584 [extracellular] + pmet_HMR_0954 [cytosol] -> 14,15-EET [cytosol] + H2O [cytosol] + NADP+ [cytosol] | several | - | - | -
(No14) | 2.17865e-05 prot_Q7Z449 [extracellular] + pmet_HMR_0954 [cytosol] -> 14,15-EET [cytosol] + H2O [cytosol] + NADP+ [cytosol] | several | - | - | -
(No15) | 2.17865e-05 prot_P08684 [extracellular] + pmet_HMR_0954 [cytosol] -> 14,15-EET [cytosol] + H2O [cytosol] + NADP+ [cytosol] | several | - | - | -
(No16) | 2.17865e-05 prot_P24462 [extracellular] + pmet_HMR_0954 [cytosol] -> 14,15-EET [cytosol] + H2O [cytosol] + NADP+ [cytosol] | several | - | - | -
(No17) | 1.17702e-05 prot_P33261 [extracellular] + pmet_HMR_0954 [cytosol] -> 14,15-EET [cytosol] + H2O [cytosol] + NADP+ [cytosol] | several | - | - | -
(No18) | 2.17865e-05 prot_Q96SQ9 [extracellular] + pmet_HMR_0954 [cytosol] -> 14,15-EET [cytosol] + H2O [cytosol] + NADP+ [cytosol] | several | - | - | -
(No19) | 0.000606502 prot_Q9HBI6 [extracellular] + pmet_HMR_0954 [cytosol] -> 14,15-EET [cytosol] + H2O [cytosol] + NADP+ [cytosol] | several | - | - | -
(No20) | 2.17865e-05 prot_Q86W10 [extracellular] + pmet_HMR_0954 [cytosol] -> 14,15-EET [cytosol] + H2O [cytosol] + NADP+ [cytosol] | several | - | - | -
(No21) | 2.17865e-05 prot_Q9HCS2 [extracellular] + pmet_HMR_0954 [cytosol] -> 14,15-EET [cytosol] + H2O [cytosol] + NADP+ [cytosol] | several | - | - | -
(No22) | 2.17865e-05 prot_Q8N118 [extracellular] + pmet_HMR_0954 [cytosol] -> 14,15-EET [cytosol] + H2O [cytosol] + NADP+ [cytosol] | several | - | - | -
(No23) | 2.17865e-05 prot_P98187 [extracellular] + pmet_HMR_0954 [cytosol] -> 14,15-EET [cytosol] + H2O [cytosol] + NADP+ [cytosol] | several | - | - | -
(No24) | 1.17702e-05 prot_P20813 [extracellular] + pmet_HMR_0954 [cytosol] -> 14,15-EET [cytosol] + H2O [cytosol] + NADP+ [cytosol] | several | - | - | -
(No25) | 2.17865e-05 prot_P24903 [extracellular] + pmet_HMR_0954 [cytosol] -> 14,15-EET [cytosol] + H2O [cytosol] + NADP+ [cytosol] | several | - | - | -
(No26) | 2.17865e-05 prot_Q16696 [extracellular] + pmet_HMR_0954 [cytosol] -> 14,15-EET [cytosol] + H2O [cytosol] + NADP+ [cytosol] | several | - | - | -
(No27) | 2.17865e-05 prot_P20853 [extracellular] + pmet_HMR_0954 [cytosol] -> 14,15-EET [cytosol] + H2O [cytosol] + NADP+ [cytosol] | several | - | - | -
(No28) | 1.17702e-05 prot_P11509 [extracellular] + pmet_HMR_0954 [cytosol] -> 14,15-EET [cytosol] + H2O [cytosol] + NADP+ [cytosol] | several | - | - | -
(No1) | 2.26943e-06 prot_Q9HB55 [extracellular] + pmet_HMR_0955 [cytosol] -> 14,15-EET [cytosol] + FAD [cytosol] + H2O [cytosol] | several | - | - | -
(No2) | 2.26943e-06 prot_P10635 [extracellular] + pmet_HMR_0955 [cytosol] -> 14,15-EET [cytosol] + FAD [cytosol] + H2O [cytosol] | several | - | - | -
(No3) | 2.26943e-06 prot_P20815 [extracellular] + pmet_HMR_0955 [cytosol] -> 14,15-EET [cytosol] + FAD [cytosol] + H2O [cytosol] | several | - | - | -
(No4) | 2.26943e-06 prot_P33260 [extracellular] + pmet_HMR_0955 [cytosol] -> 14,15-EET [cytosol] + FAD [cytosol] + H2O [cytosol] | several | - | - | -
(No5) | 1.71468e-05 prot_P05181 [extracellular] + pmet_HMR_0955 [cytosol] -> 14,15-EET [cytosol] + FAD [cytosol] + H2O [cytosol] | several | - | - | -
(No6) | 2.26943e-06 prot_P51589 [extracellular] + pmet_HMR_0955 [cytosol] -> 14,15-EET [cytosol] + FAD [cytosol] + H2O [cytosol] | several | - | - | -
(No7) | 0.00896057 prot_P11511 [extracellular] + pmet_HMR_0955 [cytosol] -> 14,15-EET [cytosol] + FAD [cytosol] + H2O [cytosol] | several | - | - | -
(No8) | 2.26943e-06 prot_Q16678 [extracellular] + pmet_HMR_0955 [cytosol] -> 14,15-EET [cytosol] + FAD [cytosol] + H2O [cytosol] | several | - | - | -
(No9) | 1.71468e-05 prot_P11712 [extracellular] + pmet_HMR_0955 [cytosol] -> 14,15-EET [cytosol] + FAD [cytosol] + H2O [cytosol] | several | - | - | -
(No10) | 2.26943e-06 prot_P10632 [extracellular] + pmet_HMR_0955 [cytosol] -> 14,15-EET [cytosol] + FAD [cytosol] + H2O [cytosol] | several | - | - | -
(No11) | 2.26943e-06 prot_P04798 [extracellular] + pmet_HMR_0955 [cytosol] -> 14,15-EET [cytosol] + FAD [cytosol] + H2O [cytosol] | several | - | - | -
(No12) | 2.26943e-06 prot_P05177 [extracellular] + pmet_HMR_0955 [cytosol] -> 14,15-EET [cytosol] + FAD [cytosol] + H2O [cytosol] | several | - | - | -
(No13) | 2.26943e-06 prot_P13584 [extracellular] + pmet_HMR_0955 [cytosol] -> 14,15-EET [cytosol] + FAD [cytosol] + H2O [cytosol] | several | - | - | -
(No14) | 2.26943e-06 prot_Q7Z449 [extracellular] + pmet_HMR_0955 [cytosol] -> 14,15-EET [cytosol] + FAD [cytosol] + H2O [cytosol] | several | - | - | -
(No15) | 0.00222222 prot_P08684 [extracellular] + pmet_HMR_0955 [cytosol] -> 14,15-EET [cytosol] + FAD [cytosol] + H2O [cytosol] | several | - | - | -
(No16) | 2.26943e-06 prot_P24462 [extracellular] + pmet_HMR_0955 [cytosol] -> 14,15-EET [cytosol] + FAD [cytosol] + H2O [cytosol] | several | - | - | -
(No17) | 1.71468e-05 prot_P33261 [extracellular] + pmet_HMR_0955 [cytosol] -> 14,15-EET [cytosol] + FAD [cytosol] + H2O [cytosol] | several | - | - | -
(No18) | 2.26943e-06 prot_Q96SQ9 [extracellular] + pmet_HMR_0955 [cytosol] -> 14,15-EET [cytosol] + FAD [cytosol] + H2O [cytosol] | several | - | - | -
(No19) | 0.000606502 prot_Q9HBI6 [extracellular] + pmet_HMR_0955 [cytosol] -> 14,15-EET [cytosol] + FAD [cytosol] + H2O [cytosol] | several | - | - | -
(No20) | 2.26943e-06 prot_Q86W10 [extracellular] + pmet_HMR_0955 [cytosol] -> 14,15-EET [cytosol] + FAD [cytosol] + H2O [cytosol] | several | - | - | -
(No21) | 2.26943e-06 prot_Q9HCS2 [extracellular] + pmet_HMR_0955 [cytosol] -> 14,15-EET [cytosol] + FAD [cytosol] + H2O [cytosol] | several | - | - | -
(No22) | 2.26943e-06 prot_Q8N118 [extracellular] + pmet_HMR_0955 [cytosol] -> 14,15-EET [cytosol] + FAD [cytosol] + H2O [cytosol] | several | - | - | -
(No23) | 2.26943e-06 prot_P98187 [extracellular] + pmet_HMR_0955 [cytosol] -> 14,15-EET [cytosol] + FAD [cytosol] + H2O [cytosol] | several | - | - | -
(No24) | 1.71468e-05 prot_P20813 [extracellular] + pmet_HMR_0955 [cytosol] -> 14,15-EET [cytosol] + FAD [cytosol] + H2O [cytosol] | several | - | - | -
(No25) | 2.26943e-06 prot_P24903 [extracellular] + pmet_HMR_0955 [cytosol] -> 14,15-EET [cytosol] + FAD [cytosol] + H2O [cytosol] | several | - | - | -
(No26) | 2.26943e-06 prot_Q16696 [extracellular] + pmet_HMR_0955 [cytosol] -> 14,15-EET [cytosol] + FAD [cytosol] + H2O [cytosol] | several | - | - | -
(No27) | 2.26943e-06 prot_P20853 [extracellular] + pmet_HMR_0955 [cytosol] -> 14,15-EET [cytosol] + FAD [cytosol] + H2O [cytosol] | several | - | - | -
(No28) | 1.71468e-05 prot_P11509 [extracellular] + pmet_HMR_0955 [cytosol] -> 14,15-EET [cytosol] + FAD [cytosol] + H2O [cytosol] | several | - | - | -
(No1) | 2.26943e-06 prot_Q9HB55 [extracellular] + pmet_HMR_0956 [endoplasmic reticulum] -> 14,15-EET [endoplasmic reticulum] + FAD [endoplasmic reticulum] + H2O [endoplasmic reticulum] | several | - | - | -
(No2) | 2.26943e-06 prot_P10635 [extracellular] + pmet_HMR_0956 [endoplasmic reticulum] -> 14,15-EET [endoplasmic reticulum] + FAD [endoplasmic reticulum] + H2O [endoplasmic reticulum] | several | - | - | -
(No3) | 2.26943e-06 prot_P20815 [extracellular] + pmet_HMR_0956 [endoplasmic reticulum] -> 14,15-EET [endoplasmic reticulum] + FAD [endoplasmic reticulum] + H2O [endoplasmic reticulum] | several | - | - | -
(No4) | 2.26943e-06 prot_P33260 [extracellular] + pmet_HMR_0956 [endoplasmic reticulum] -> 14,15-EET [endoplasmic reticulum] + FAD [endoplasmic reticulum] + H2O [endoplasmic reticulum] | several | - | - | -
(No5) | 1.71468e-05 prot_P05181 [extracellular] + pmet_HMR_0956 [endoplasmic reticulum] -> 14,15-EET [endoplasmic reticulum] + FAD [endoplasmic reticulum] + H2O [endoplasmic reticulum] | several | - | - | -
(No6) | 2.26943e-06 prot_P51589 [extracellular] + pmet_HMR_0956 [endoplasmic reticulum] -> 14,15-EET [endoplasmic reticulum] + FAD [endoplasmic reticulum] + H2O [endoplasmic reticulum] | several | - | - | -
(No7) | 0.00896057 prot_P11511 [extracellular] + pmet_HMR_0956 [endoplasmic reticulum] -> 14,15-EET [endoplasmic reticulum] + FAD [endoplasmic reticulum] + H2O [endoplasmic reticulum] | several | - | - | -
(No8) | 2.26943e-06 prot_Q16678 [extracellular] + pmet_HMR_0956 [endoplasmic reticulum] -> 14,15-EET [endoplasmic reticulum] + FAD [endoplasmic reticulum] + H2O [endoplasmic reticulum] | several | - | - | -
(No9) | 1.71468e-05 prot_P11712 [extracellular] + pmet_HMR_0956 [endoplasmic reticulum] -> 14,15-EET [endoplasmic reticulum] + FAD [endoplasmic reticulum] + H2O [endoplasmic reticulum] | several | - | - | -
(No10) | 2.26943e-06 prot_P10632 [extracellular] + pmet_HMR_0956 [endoplasmic reticulum] -> 14,15-EET [endoplasmic reticulum] + FAD [endoplasmic reticulum] + H2O [endoplasmic reticulum] | several | - | - | -
(No11) | 2.26943e-06 prot_P04798 [extracellular] + pmet_HMR_0956 [endoplasmic reticulum] -> 14,15-EET [endoplasmic reticulum] + FAD [endoplasmic reticulum] + H2O [endoplasmic reticulum] | several | - | - | -
(No12) | 2.26943e-06 prot_P05177 [extracellular] + pmet_HMR_0956 [endoplasmic reticulum] -> 14,15-EET [endoplasmic reticulum] + FAD [endoplasmic reticulum] + H2O [endoplasmic reticulum] | several | - | - | -
(No13) | 2.26943e-06 prot_P13584 [extracellular] + pmet_HMR_0956 [endoplasmic reticulum] -> 14,15-EET [endoplasmic reticulum] + FAD [endoplasmic reticulum] + H2O [endoplasmic reticulum] | several | - | - | -
(No14) | 2.26943e-06 prot_Q7Z449 [extracellular] + pmet_HMR_0956 [endoplasmic reticulum] -> 14,15-EET [endoplasmic reticulum] + FAD [endoplasmic reticulum] + H2O [endoplasmic reticulum] | several | - | - | -
(No15) | 0.00222222 prot_P08684 [extracellular] + pmet_HMR_0956 [endoplasmic reticulum] -> 14,15-EET [endoplasmic reticulum] + FAD [endoplasmic reticulum] + H2O [endoplasmic reticulum] | several | - | - | -
(No16) | 2.26943e-06 prot_P24462 [extracellular] + pmet_HMR_0956 [endoplasmic reticulum] -> 14,15-EET [endoplasmic reticulum] + FAD [endoplasmic reticulum] + H2O [endoplasmic reticulum] | several | - | - | -
(No17) | 1.71468e-05 prot_P33261 [extracellular] + pmet_HMR_0956 [endoplasmic reticulum] -> 14,15-EET [endoplasmic reticulum] + FAD [endoplasmic reticulum] + H2O [endoplasmic reticulum] | several | - | - | -
(No18) | 2.26943e-06 prot_Q96SQ9 [extracellular] + pmet_HMR_0956 [endoplasmic reticulum] -> 14,15-EET [endoplasmic reticulum] + FAD [endoplasmic reticulum] + H2O [endoplasmic reticulum] | several | - | - | -
(No19) | 0.000606502 prot_Q9HBI6 [extracellular] + pmet_HMR_0956 [endoplasmic reticulum] -> 14,15-EET [endoplasmic reticulum] + FAD [endoplasmic reticulum] + H2O [endoplasmic reticulum] | several | - | - | -
(No20) | 2.26943e-06 prot_Q86W10 [extracellular] + pmet_HMR_0956 [endoplasmic reticulum] -> 14,15-EET [endoplasmic reticulum] + FAD [endoplasmic reticulum] + H2O [endoplasmic reticulum] | several | - | - | -
(No21) | 2.26943e-06 prot_Q9HCS2 [extracellular] + pmet_HMR_0956 [endoplasmic reticulum] -> 14,15-EET [endoplasmic reticulum] + FAD [endoplasmic reticulum] + H2O [endoplasmic reticulum] | several | - | - | -
(No22) | 2.26943e-06 prot_Q8N118 [extracellular] + pmet_HMR_0956 [endoplasmic reticulum] -> 14,15-EET [endoplasmic reticulum] + FAD [endoplasmic reticulum] + H2O [endoplasmic reticulum] | several | - | - | -
(No23) | 2.26943e-06 prot_P98187 [extracellular] + pmet_HMR_0956 [endoplasmic reticulum] -> 14,15-EET [endoplasmic reticulum] + FAD [endoplasmic reticulum] + H2O [endoplasmic reticulum] | several | - | - | -
(No24) | 1.71468e-05 prot_P20813 [extracellular] + pmet_HMR_0956 [endoplasmic reticulum] -> 14,15-EET [endoplasmic reticulum] + FAD [endoplasmic reticulum] + H2O [endoplasmic reticulum] | several | - | - | -
(No25) | 2.26943e-06 prot_P24903 [extracellular] + pmet_HMR_0956 [endoplasmic reticulum] -> 14,15-EET [endoplasmic reticulum] + FAD [endoplasmic reticulum] + H2O [endoplasmic reticulum] | several | - | - | -
(No26) | 2.26943e-06 prot_Q16696 [extracellular] + pmet_HMR_0956 [endoplasmic reticulum] -> 14,15-EET [endoplasmic reticulum] + FAD [endoplasmic reticulum] + H2O [endoplasmic reticulum] | several | - | - | -
(No27) | 2.26943e-06 prot_P20853 [extracellular] + pmet_HMR_0956 [endoplasmic reticulum] -> 14,15-EET [endoplasmic reticulum] + FAD [endoplasmic reticulum] + H2O [endoplasmic reticulum] | several | - | - | -
(No28) | 1.71468e-05 prot_P11509 [extracellular] + pmet_HMR_0956 [endoplasmic reticulum] -> 14,15-EET [endoplasmic reticulum] + FAD [endoplasmic reticulum] + H2O [endoplasmic reticulum] | several | - | - | -
(No1) | 5.55556e-05 prot_P34913 [extracellular] + pmet_HMR_0957 [cytosol] -> 14,15-DHET [cytosol] | several | - | - | -
(No2) | 0.000207452 prot_P07099 [extracellular] + pmet_HMR_0957 [cytosol] -> 14,15-DHET [cytosol] | several | - | - | -
(No1) | 1.36066e-06 prot_Q96SL4 [extracellular] + pmet_HMR_0960 [cytosol] -> 5(S)-HETE [cytosol] + GSSG [cytosol] + H2O [cytosol] | several | - | - | -
(No1) | 5(S)-HETE [cytosol] + 2 H+ [cytosol] + O2 [cytosol] + 2.12044e-05 prot_P18054 [extracellular] -> H2O [cytosol] + leukotriene B4 [cytosol] | several | - | - | -
(No1) | 5(S)-HETE [cytosol] + 2 H+ [cytosol] + O2 [cytosol] + 0.0356125 prot_P09917 [extracellular] -> 5,15-DiHETE [cytosol] + H2O [cytosol] | several | - | - | -
(No2) | 1.32749e-08 prot_P30041 [extracellular] + pmet_HMR_0960 [cytosol] -> 5(S)-HETE [cytosol] + GSSG [cytosol] + H2O [cytosol] | several | - | - | -
(No3) | 1.36066e-06 prot_Q8TED1 [extracellular] + pmet_HMR_0960 [cytosol] -> 5(S)-HETE [cytosol] + GSSG [cytosol] + H2O [cytosol] | several | - | - | -
(No4) | 3.0525e-06 prot_P36969 [extracellular] + pmet_HMR_0960 [cytosol] -> 5(S)-HETE [cytosol] + GSSG [cytosol] + H2O [cytosol] | several | - | - | -
(No5) | 1.36066e-06 prot_P18283 [extracellular] + pmet_HMR_0960 [cytosol] -> 5(S)-HETE [cytosol] + GSSG [cytosol] + H2O [cytosol] | several | - | - | -
(No6) | 1.36066e-06 prot_P22352 [extracellular] + pmet_HMR_0960 [cytosol] -> 5(S)-HETE [cytosol] + GSSG [cytosol] + H2O [cytosol] | several | - | - | -
(No7) | 1.36066e-06 prot_O75715 [extracellular] + pmet_HMR_0960 [cytosol] -> 5(S)-HETE [cytosol] + GSSG [cytosol] + H2O [cytosol] | several | - | - | -
(No8) | 1.36066e-06 prot_Q98234 [extracellular] + pmet_HMR_0960 [cytosol] -> 5(S)-HETE [cytosol] + GSSG [cytosol] + H2O [cytosol] | several | - | - | -
(No1) | 1.36066e-06 prot_Q96SL4 [extracellular] + pmet_HMR_0963 [mitochondria] -> 5(S)-HETE [mitochondria] + GSSG [mitochondria] + H2O [mitochondria] | several | - | - | -
(No1) | 5(S)-HETE [mitochondria] + 2 H+ [mitochondria] + O2 [mitochondria] + 2.12044e-05 prot_P18054 [extracellular] -> H2O [mitochondria] + leukotriene B4 [mitochondria] | several | - | - | -
(No2) | 1.32749e-08 prot_P30041 [extracellular] + pmet_HMR_0963 [mitochondria] -> 5(S)-HETE [mitochondria] + GSSG [mitochondria] + H2O [mitochondria] | several | - | - | -
(No3) | 1.36066e-06 prot_Q8TED1 [extracellular] + pmet_HMR_0963 [mitochondria] -> 5(S)-HETE [mitochondria] + GSSG [mitochondria] + H2O [mitochondria] | several | - | - | -
(No4) | 3.0525e-06 prot_P36969 [extracellular] + pmet_HMR_0963 [mitochondria] -> 5(S)-HETE [mitochondria] + GSSG [mitochondria] + H2O [mitochondria] | several | - | - | -
(No5) | 1.36066e-06 prot_P18283 [extracellular] + pmet_HMR_0963 [mitochondria] -> 5(S)-HETE [mitochondria] + GSSG [mitochondria] + H2O [mitochondria] | several | - | - | -
(No6) | 1.36066e-06 prot_P22352 [extracellular] + pmet_HMR_0963 [mitochondria] -> 5(S)-HETE [mitochondria] + GSSG [mitochondria] + H2O [mitochondria] | several | - | - | -
(No7) | 1.36066e-06 prot_O75715 [extracellular] + pmet_HMR_0963 [mitochondria] -> 5(S)-HETE [mitochondria] + GSSG [mitochondria] + H2O [mitochondria] | several | - | - | -
(No8) | 1.36066e-06 prot_Q98234 [extracellular] + pmet_HMR_0963 [mitochondria] -> 5(S)-HETE [mitochondria] + GSSG [mitochondria] + H2O [mitochondria] | several | - | - | -
(No1) | 5(S)-HETE [endoplasmic reticulum] + 2 H+ [endoplasmic reticulum] + O2 [endoplasmic reticulum] + 2.12044e-05 prot_P18054 [extracellular] -> H2O [endoplasmic reticulum] + leukotriene B4 [endoplasmic reticulum] | several | - | - | -
(No1) | 0.000606502 prot_Q9HBI6 [extracellular] + pmet_HMR_0969 [cytosol] -> 20-hydroxy-5S-HETE [cytosol] + H2O [cytosol] + NADP+ [cytosol] | several | - | - | -
(No2) | 2.17865e-05 prot_Q6NT55 [extracellular] + pmet_HMR_0969 [cytosol] -> 20-hydroxy-5S-HETE [cytosol] + H2O [cytosol] + NADP+ [cytosol] | several | - | - | -
(No3) | 0.000606502 prot_P78329 [extracellular] + pmet_HMR_0969 [cytosol] -> 20-hydroxy-5S-HETE [cytosol] + H2O [cytosol] + NADP+ [cytosol] | several | - | - | -
(No4) | 2.17865e-05 prot_P98187 [extracellular] + pmet_HMR_0969 [cytosol] -> 20-hydroxy-5S-HETE [cytosol] + H2O [cytosol] + NADP+ [cytosol] | several | - | - | -
(No5) | 9.10747e-06 prot_Q08477 [extracellular] + pmet_HMR_0969 [cytosol] -> 20-hydroxy-5S-HETE [cytosol] + H2O [cytosol] + NADP+ [cytosol] | several | - | - | -
(No1) | 1.14312e-06 prot_Q9BTZ2 [extracellular] + pmet_HMR_0973 [cytosol] -> 5-oxo-ETE [cytosol] + H+ [cytosol] + NADPH [cytosol] | several | - | - | -
(No1) | 5-oxo-ETE [cytosol] + 2 H+ [cytosol] + O2 [cytosol] + 2.12044e-05 prot_P18054 [extracellular] -> 5-oxo-12-HETE [cytosol] + H2O [cytosol] | several | - | - | -
(No2) | 1.14312e-06 prot_P16152 [extracellular] + pmet_HMR_0973 [cytosol] -> 5-oxo-ETE [cytosol] + H+ [cytosol] + NADPH [cytosol] | several | - | - | -
(No3) | 1.14312e-06 prot_O75828 [extracellular] + pmet_HMR_0973 [cytosol] -> 5-oxo-ETE [cytosol] + H+ [cytosol] + NADPH [cytosol] | several | - | - | -
(No1) | 1.14312e-06 prot_Q9BTZ2 [extracellular] + pmet_HMR_0980 [cytosol] -> 5-oxo-12-HETE [cytosol] + H+ [cytosol] + NADPH [cytosol] | several | - | - | -
(No2) | 1.14312e-06 prot_P16152 [extracellular] + pmet_HMR_0980 [cytosol] -> 5-oxo-12-HETE [cytosol] + H+ [cytosol] + NADPH [cytosol] | several | - | - | -
(No3) | 1.14312e-06 prot_O75828 [extracellular] + pmet_HMR_0980 [cytosol] -> 5-oxo-12-HETE [cytosol] + H+ [cytosol] + NADPH [cytosol] | several | - | - | -
(No1) | 0.000606502 prot_Q9HBI6 [extracellular] + pmet_HMR_0981 [cytosol] -> 5,12,20-TriHETE [cytosol] + H2O [cytosol] + NADP+ [cytosol] | several | - | - | -
(No2) | 2.17865e-05 prot_Q6NT55 [extracellular] + pmet_HMR_0981 [cytosol] -> 5,12,20-TriHETE [cytosol] + H2O [cytosol] + NADP+ [cytosol] | several | - | - | -
(No3) | 0.000606502 prot_P78329 [extracellular] + pmet_HMR_0981 [cytosol] -> 5,12,20-TriHETE [cytosol] + H2O [cytosol] + NADP+ [cytosol] | several | - | - | -
(No4) | 2.17865e-05 prot_P98187 [extracellular] + pmet_HMR_0981 [cytosol] -> 5,12,20-TriHETE [cytosol] + H2O [cytosol] + NADP+ [cytosol] | several | - | - | -
(No5) | 9.10747e-06 prot_Q08477 [extracellular] + pmet_HMR_0981 [cytosol] -> 5,12,20-TriHETE [cytosol] + H2O [cytosol] + NADP+ [cytosol] | several | - | - | -
(No1) | 6.03865e-06 prot_P16050 [extracellular] + pmet_HMR_0983 [cytosol] -> 15(S)-HPETE [cytosol] | several | - | - | -
(No1) | 15(S)-HPETE [cytosol] + O2 [cytosol] + 0.0356125 prot_P09917 [extracellular] -> 5,6-epoxytetraene [cytosol] + H2O2 [cytosol] | several | - | - | -
(reversible) (No1) | 15(S)-HPETE [cytosol] + 6.03865e-06 prot_P18054 [extracellular] -> 14,15-DiHETE [cytosol] | several | - | - | -
(No1) | 14,15-DiHETE [cytosol] + 6.03865e-06 prot_P18054 [extracellular] -> 15(S)-HPETE [cytosol] | several | - | - | -
(No1) | 14,15-DiHETE [cytosol] + 2 H+ [cytosol] + O2 [cytosol] + 0.0356125 prot_P09917 [extracellular] -> H2O [cytosol] + lipoxin B4 [cytosol] | several | - | - | -
(No2) | 6.03865e-06 prot_O15296 [extracellular] + pmet_HMR_0983 [cytosol] -> 15(S)-HPETE [cytosol] | several | - | - | -
(No1) | 6.03865e-06 prot_P16050 [extracellular] + pmet_HMR_0985 [nucleus] -> 15(S)-HPETE [nucleus] | several | - | - | -
(No1) | 15(S)-HPETE [nucleus] + O2 [nucleus] + 0.0356125 prot_P09917 [extracellular] -> 5,6-epoxytetraene [nucleus] + H2O2 [nucleus] | several | - | - | -

Subsystem: Transport